One subsystem of 143387.63 (emmamglass/ProbioticsAndWomensHealth), a genome-scale metabolic model of Fusobacterium necrophorum subsp. funduliforme: 6 reactions and 10 genes.
The model file names no subsystems; reactions are grouped by the subsystem or pathway that their identifiers have in BiGG, VMH, KEGG or MetaCyc, so a group may be only a fragment of its pathway.
Identifiers like fnf:BSQ88_04040 are KEGG genes, often of other species, which seem to stand in for this genome's matching genes.

reaction | equation | compartment | EC | gene rule | PMID
(3R)-3-Hydroxybutanoyl-CoA hydro-lyase | (R)-3-Hydroxybutanoyl-CoA <=> H2O + Crotonyl-CoA | cytosol | 4.2.1.55 | fnf:BSQ88_04040 or fnf:BSQ88_06305 | -
Formyltetrahydrofolate Hydrolase | H2O + 10-Formyltetrahydrofolate <=> Formate + H+ + Tetrahydrofolate | cytosol | 3.5.1.10 | tbh:Tbon_13540 | -
Nad+ Oxidoreductase | NAD + Formate => NADH + CO2 | cytosol | 1.17.1.9, 1.2.1.2 | tos:Theos_1375 or agc:BSY240_3144 or ttn:TTX_1202 or dav:DESACE_07485 | -
Aminomethyltransferase | NAD + Glycine + Tetrahydrofolate <=> 5-10-Methylenetetrahydrofolate + NADH + CO2 + NH3 | cytosol | 1.4.4.2, 1.8.1.4, 2.1.2.10 | tpe:Tpen_1824 | -
(2S)-ethylmalonyl-CoA epimerase | Ethylmalonyl-CoA <=> (2R)-ethylmalonyl-CoA | cytosol | 5.1.99.1 | fnf:BSQ88_08515 | -
(S)-2-Hydroxy-Acid Oxidase | Glycolate + O2 => Glyoxalate + H2O2 | cytosol | 1.1.3.15 | fnf:BSQ88_01895 | -

Genes: tos:Theos_1375, agc:BSY240_3144, ttn:TTX_1202, dav:DESACE_07485, tpe:Tpen_1824, fnf:BSQ88_04040, fnf:BSQ88_06305, tbh:Tbon_13540, fnf:BSQ88_08515, fnf:BSQ88_01895

Subsystem: Glyoxylate and dicarboxylate metabolism